A KEGG organism pathway
Organism: Bacillus sp. LM 4-2 (Prokaryotes > Bacteria > Bacilli > Bacillus)
Derived from the reference map by orthology, which does not show that the pathway is active here.

## Interactions and regulation (reference wiring, genes placed by orthology)
- Key: -> activation, -| inhibition, => induced expression, =| repressed expression, --- binding, -+- dissociation, ..> indirect effect, -/- lost interaction, ... state change.
- BsLM_2722 [iscS]/BsLM_2763 [iscS]/BsLM_2943 [iscS] -> BsLM_2604 [tusA]
- BsLM_1521 [moaD] --- BsLM_1517 [moeB]
- BsLM_1521 [moaD] -> BsLM_1520 [MOCS2B]
- BsLM_2722 [iscS]/BsLM_2763 [iscS]/BsLM_2943 [iscS] -> BsLM_1517 [moeB]
- BsLM_2722 [iscS]/BsLM_2763 [iscS]/BsLM_2943 [iscS] -> BsLM_2942 [thiI]
- BsLM_2942 [thiI] --- BsLM_1224 [thiF]
- BsLM_1222 [thiS] -> BsLM_1224 [thiF]

## Genes
- BsLM_2722: cysteine desulfurase involved in tRNA thiolation [K04487; EC 2.8.1.7]
- BsLM_2763: cysteine desulfurase [K04487; EC 2.8.1.7]
- BsLM_2943: cysteine desulfurase [K04487; EC 2.8.1.7]
- BsLM_2604: YrkI [K04085; EC 2.8.1.-]
- BsLM_2721: tRNA (5-methylaminomethyl-2-thiouridylate)-methyltransferase [K00566; EC 2.8.1.13]
- BsLM_1520: molybdopterin synthase catalytic subunit [K03635; EC 2.8.1.12]
- BsLM_3694: molybdenum cofactor biosynthesis protein A [K03639; EC 4.1.99.22]
- BsLM_1521: molybdopterin synthase small subunit [K03636]
- BsLM_1517: thiamine/molybdopterin biosynthesis MoeB-like protein [K21029; EC 2.7.7.80]
- BsLM_0623: molybdenum cofactor biosynthesis protein MoaC [K03637; EC 4.6.1.17]
- BsLM_2929: molybdopterin GTP-binding precursor Z biosynthesis component [K03638; EC 2.7.7.75]
- BsLM_2942: thiamine biosynthesis protein ThiI [K03151; EC 2.8.1.4]
- BsLM_1222: thiamine biosynthesis protein [K03154]
- BsLM_1224: molybdopterin biosynthesis protein MoeB [K03148; EC 2.7.7.73]

The pathway described above: Sulfur relay system - Bacillus sp. LM 4-2
KEGG pathway balm04122
Class: Genetic Information Processing > Folding, sorting and degradation

Ubiquitin and ubiquitin-like proteins (Ubls) are signalling messengers that control many cellular functions, such as cell proliferation, apoptosis, and DNA repair. It is suggested that Ub-protein modification evolved from prokaryotic sulfurtransfer systems. Molybdenum cofactor (Moco) and thiamin are sulfur-containing cofactors whose biosynthesis includes a key sulfur transfer step that uses unique sulfur carrier proteins, MoaD and ThiS. Ubiquitin, MoaD, and ThiS are all structurally related proteins whose C-termini are activated through adenylation by homologous E1-like enzymes. s2T biosynthesis may share similar chemistry with Moco and thiamin synthesis. In Saccharomyces cerevisiae, Urm1 and Uba4 function as part of a ubl protein conjugation system, though they have sequence homology to bacterial sulfur-transfer enzymes and the ability to function in sulfur transfer.
